Starch and sucrose metabolism in Fusobacterium sp. 4_8
Subsystem of AGORA 1.03 Fusobacterium sp. 4_8, a genome-scale metabolic model of Fusobacterium sp. 4_8. It holds 6 reactions and 4 genes.

reaction | equation | compartment | EC | gene rule | PMID
AMALT1: Amylomaltase (maltotriose) | Maltose + maltotriose => D-glucose + Maltotetraose | cytosol | 2.4.1.25 | 469607.5.peg.1172 | -
AMALT2: Amylomaltase (maltotetraose) | Maltose + Maltotetraose => D-glucose + maltopentaose | cytosol | 2.4.1.25 | 469607.5.peg.1172 | -
AMALT3: Amylomaltase (maltopentaose) | Maltose + maltopentaose => D-glucose + Maltohexaose | cytosol | 2.4.1.25 | 469607.5.peg.1172 | -
AMALT4: Amylomaltase (maltohexaose) | Maltose + Maltohexaose => D-glucose + maltoheptaose | cytosol | 2.4.1.25 | 469607.5.peg.1172 | -
GLCP3: Glycogen phosphorylase | Glycogen + H+ + phosphate <=> D-Glucose 1-phosphate + glycogen(n-1) | cytosol | - | 469607.5.peg.1171 | -
GLCS3: Glycogen synthase ADPGlc | ADP alpha-D-glucoside(2-) + glycogen(n-1) <=> ADP + Glycogen | cytosol | - | 469607.5.peg.1167 or 469607.5.peg.255 | -

Genes: 469607.5.peg.1172, 469607.5.peg.1171, 469607.5.peg.1167, 469607.5.peg.255